# Cardiolipin Biosynthesis CL(20:4(5Z,8Z,11Z,14Z)/18:0/20:4(5Z,8Z,11Z,14Z)/18:2(9Z,12Z)) (SMP0095091, PW096112)

Organism: Rattus norvegicus
Category: Metabolic

## Description
Cardiolipin (CL) is an important component of the inner mitochondrial membrane where it constitutes about 20% of the total lipid composition. It is essential for the optimal function of numerous enzymes that are involved in mitochondrial energy metabolism (Wikipedia). Cardiolipin biosynthesis occurs mainly in the mitochondria, but there also exists an alternative synthesis route for CDP-diacylglycerol that takes place in the endoplasmic reticulum. This second route may supplement this pathway. All membrane-localized enzymes are coloured dark green in the image. First, dihydroxyacetone phosphate (or glycerone phosphate) from glycolysis is used by the cytosolic enzyme glycerol-3-phosphate dehydrogenase [NAD(+)] to synthesize sn-glycerol 3-phosphate. Second, the mitochondrial outer membrane enzyme glycerol-3-phosphate acyltransferase esterifies an acyl-group to the sn-1 position of sn-glycerol 3-phosphate to form 1-acyl-sn-glycerol 3-phosphate (lysophosphatidic acid or LPA). Third, the enzyme 1-acyl-sn-glycerol-3-phosphate acyltransferase converts LPA into phosphatidic acid (PA or 1,2-diacyl-sn-glycerol 3-phosphate) by esterifying an acyl-group to the sn-2 position of the glycerol backbone. PA is then transferred to the inner mitochondrial membrane to continue cardiolipin synthesis. Fourth, magnesium-dependent phosphatidate cytidylyltransferase catalyzes the conversion of PA into CDP-diacylglycerol. Fifth, CDP-diacylglycerol--glycerol-3-phosphate 3-phosphatidyltransferase synthesizes phosphatidylglycerophosphate (PGP). Sixth, phosphatidylglycerophosphatase and protein-tyrosine phosphatase dephosphorylates PGP to form phosphatidylglycerol (PG). Last, cardiolipin synthase catalyzes the synthesis of cardiolipin by transferring a phosphatidyl group from a second CDP-diacylglycerol to PG. It requires a divalent metal cation cofactor.

## Proteins
Phosphatidate cytidylyltransferase (Cds2, G3V8W2); Phosphatidylglycerophosphatase and protein-tyrosine phosphatase 1 (Ptpmt1, G3V7B6); CDP-diacylglycerol--glycerol-3-phosphate 3-phosphatidyltransferase (Pgs1, D4A5W8); Cardiolipin synthase (CMP-forming) (Crls1, Q5U2V5); Glycerol-3-phosphate dehydrogenase [NAD(+)] (Gpd1l, D3ZAP9); Glycerol-3-phosphate acyltransferase 2, mitochondrial (Gpat2, D3ZI76); 1-acylglycerol-3-phosphate O-acyltransferase 1

## Metabolites
Arachidonyl-CoA; CDP-DG(20:4(5Z,8Z,11Z,14Z)/18:0); CDP-DG(20:4(5Z,8Z,11Z,14Z)/18:2(9Z,12Z)); CL(20:4(5Z,8Z,11Z,14Z)/18:0/20:4(5Z,8Z,11Z,14Z)/18:2(9Z,12Z)); Coenzyme A; Cytidine monophosphate; Cytidine triphosphate; Dihydroxyacetone phosphate; Glycerol 3-phosphate; Hydrogen Ion; LPA(20:4(5Z,8Z,11Z,14Z)/0:0); NAD; NADH; PA(20:4(5Z,8Z,11Z,14Z)/18:0); PG(20:4(5Z,8Z,11Z,14Z)/18:0); PGP(20:4(5Z,8Z,11Z,14Z)/18:0); Phosphate; Pyrophosphate; Stearoyl-CoA; Water

## Steps
1. NADH + Dihydroxyacetone phosphate + Hydrogen Ion => NAD + Glycerol 3-phosphate; enzyme: Glycerol-3-phosphate dehydrogenase [NAD(+)], cytoplasmic (Gpd1l)
2. Arachidonyl-CoA + Glycerol 3-phosphate => Coenzyme A + LPA(20:4(5Z,8Z,11Z,14Z)/0:0); enzyme: Glycerol-3-phosphate acyltransferase 2, mitochondrial (Gpat2)
3. Stearoyl-CoA + LPA(20:4(5Z,8Z,11Z,14Z)/0:0) => Coenzyme A + PA(20:4(5Z,8Z,11Z,14Z)/18:0); enzyme: 1-acylglycerol-3-phosphate O-acyltransferase 1
4. Transport: PA(20:4(5Z,8Z,11Z,14Z)/18:0) [Mitochondrial Outer Membrane] => PA(20:4(5Z,8Z,11Z,14Z)/18:0) [Mitochondrial Inner Membrane]
5. Cytidine triphosphate + PA(20:4(5Z,8Z,11Z,14Z)/18:0) => CDP-DG(20:4(5Z,8Z,11Z,14Z)/18:0) + Pyrophosphate; enzyme: Phosphatidate cytidylyltransferase (Cds2); EC 2.7.7.41
6. CDP-DG(20:4(5Z,8Z,11Z,14Z)/18:0) + Glycerol 3-phosphate => Cytidine monophosphate + PGP(20:4(5Z,8Z,11Z,14Z)/18:0); enzyme: CDP-diacylglycerol--glycerol-3-phosphate 3-phosphatidyltransferase (Pgs1); EC 2.7.8.5
7. Water + PGP(20:4(5Z,8Z,11Z,14Z)/18:0) => PG(20:4(5Z,8Z,11Z,14Z)/18:0) + Phosphate; enzyme: Phosphatidylglycerophosphatase and protein-tyrosine phosphatase 1 (Ptpmt1)
8. CDP-DG(20:4(5Z,8Z,11Z,14Z)/18:2(9Z,12Z)) + PG(20:4(5Z,8Z,11Z,14Z)/18:0) => Cytidine monophosphate + CL(20:4(5Z,8Z,11Z,14Z)/18:0/20:4(5Z,8Z,11Z,14Z)/18:2(9Z,12Z)); enzyme: Cardiolipin synthase (CMP-forming) (Crls1)

## Linked pathways
Glycolysis via Dihydroxyacetone phosphate